Glycine and Serine Metabolism in an organism or community that the file does not name
Subsystem of CparvumIowaII (acalvarezy/Crypto_transcriptomics), a genome-scale metabolic model of an organism or community that the file does not name. It holds 3 reactions.
The model file names no subsystems; reactions are grouped by the subsystem or pathway that their identifiers have in BiGG, VMH, KEGG or MetaCyc, so a group may be only a fragment of its pathway.

reaction | equation | compartment | EC | gene rule | PMID
PGCD: Phosphoglycerate dehydrogenase | 3-Phospho-D-glycerate + Nicotinamide adenine dinucleotide -> 3-Phosphohydroxypyruvate + H+ + Nicotinamide adenine dinucleotide - reduced | cytoplasm | 1.1.1.95 | - | -
PSERT: Phosphoserine transaminase | 3-Phosphohydroxypyruvate + L-Glutamate -> 2-Oxoglutarate + O-Phospho-L-serine | cytoplasm | 2.6.1.52 | - | -
PSP_L: Phosphoserine phosphatase (L-serine) | H2O + O-Phospho-L-serine -> Phosphate + L-Serine | cytoplasm | 3.1.3.3 | - | -